BOFsensitivity_Yl (jdtibochab/sensitivityAnalysis): Drug metabolism - other enzymes
Organism: an organism or community that the file does not name
10 reactions and 10 genes.

reaction | equation | compartment | EC | gene rule | PMID
6MPURPRT: 6-mercaptopurine phosphoribosyltransferase | 6-Mercaptopurine + 5-Phospho-alpha-D-ribose 1-diphosphate -> 6-Thioinosine-5'-monophosphate + Diphosphate | cytosol | 2.4.2.8 | augustus_masked_Scaffold_311-abinit-gene-0.9 | -
6TINS5MPOR: 6-thioinosine 5'-monophosphate:NAD oxidoreductase | 6-Thioinosine-5'-monophosphate + H2O + Nicotinamide adenine dinucleotide -> 6-Thioxanthine 5'-monophosphate + H+ + Nicotinamide adenine dinucleotide - reduced | cytosol | 1.1.1.205 | genemark_Scaffold_1744-abinit-gene-0.8 | -
6TXAN5MPAML: 6-thioxanthine 5'-monophosphate:L-glutamine amido-ligase | 6-Thioxanthine 5'-monophosphate + ATP + L-Glutamine + H2O -> 6-Thioguanosine monophosphate + AMP + L-Glutamate + 2 H+ + Diphosphate | cytosol | 6.3.5.2 | maker_Scaffold_472-augustus-gene-0.38 | -
TGUAPRT: thioguanine phosphoribosyltransferase | 5-Phospho-alpha-D-ribose 1-diphosphate + Thioguanine -> 6-Thioguanosine monophosphate + Diphosphate | cytosol | 2.4.2.8 | augustus_masked_Scaffold_311-abinit-gene-0.9 | -
56DH5FLURAAMH: 5,6-dihydro-5-fluorouracil amidohydrolase | 5,6-Dihydro-5-fluorouracil + H+ + H2O -> alpha-Fluoro-beta-ureidopropionic acid | cytosol | 3.5.2.2 | maker_Scaffold_1280-augustus-gene-0.123 | -
AFLBURPPAAMH: alpha-fluoro-beta-ureidopropionic acid amidohydrolase | alpha-Fluoro-beta-ureidopropionic acid + H+ + H2O -> alpha-Fluoro-beta-alanine + CO2 + Ammonium | cytosol | 3.5.1.6 | (maker_Scaffold_1288-snap-gene-0.24) or (maker_Scaffold_2694-augustus-gene-0.11) | -
5FLURAOR: 5-fluorouracil:NADP oxidoreductase | 5-Fluorouracil + Nicotinamide adenine dinucleotide phosphate - reduced -> 5,6-Dihydro-5-fluorouracil + Nicotinamide adenine dinucleotide phosphate | cytosol | 1.3.1.2 | maker_Scaffold_1105-augustus-gene-0.51 | -
5FLURAPRT: 5-fluorouracil phosphoribosyltransferase | 5-Fluorouracil + 5-Phospho-alpha-D-ribose 1-diphosphate -> 5-Fluorouridine monophosphate + H+ + Diphosphate | cytosol | 2.4.2.10 | genemark_Scaffold_756-abinit-gene-0.11 | -
CYTP450R: cytochrome P-450 reductase, cytosol | Oxidized flavoprotein (cytochrome P-450) + H+ + Nicotinamide adenine dinucleotide phosphate - reduced <-> Reduced flavoprotein (cytochrome P-450) + Nicotinamide adenine dinucleotide phosphate | cytosol | 1.6.2.4 | genemark_Scaffold_763-abinit-gene-0.11 | -
TEGAMO: tegafur monooxygenase | Reduced flavoprotein (cytochrome P-450) + H+ + O2 + Tegafur -> 5-Fluorouracil + Oxidized flavoprotein (cytochrome P-450) + H2O + Succinic aldehyde | cytosol | - | genemark_Scaffold_2976-abinit-gene-0.2 | -